Pentose phosphate pathway in Blautia hydrogenotrophica DSM 10507
Subsystem of AGORA 1.03 Blautia hydrogenotrophica DSM 10507, a genome-scale metabolic model of Blautia hydrogenotrophica DSM 10507. It holds 20 reactions and 44 genes.

reaction | equation | compartment | EC | gene rule | PMID
DRBK: Deoxyribokinase | ATP + 2-deoxy-D-ribose → 2-deoxy-D-ribose 5-phosphate(2-) + ADP + proton | cytosol | 2.7.1.15 | 476272.5.peg.1479 or 476272.5.peg.1875 or (476272.5.peg.2915 and 476272.5.peg.2916) | -
DRPAr: 2-Deoxy-D-ribose-5-phosphate acetaldehyde-lyase | 2-deoxy-D-ribose 5-phosphate(2-) ⇌ acetaldehyde + Glyceraldehyde 3-phosphate | cytosol | - | 476272.5.peg.1988 | -
EDA_R: 2-dehydro-3-deoxy-D-gluconate-6-phosphate | 2-Dehydro-3-deoxy-D-gluconate 6-phosphate ⇌ Glyceraldehyde 3-phosphate + pyruvate | cytosol | - | 476272.5.peg.3213 or 476272.5.peg.466 or 476272.5.peg.581 | -
TALA: Transaldolase | Glyceraldehyde 3-phosphate + Sedoheptulose 7-phosphate ⇌ D-Erythrose 4-phosphate + D-Fructose 6-phosphate | cytosol | 2.2.1.2 | 476272.5.peg.2979 | -
FBA3: Sedoheptulose 1,7-bisphosphate D-glyceraldehyde-3-phosphate-lyase | Sedoheptulose 1,7-bisphosphate ⇌ Dihydroxyacetone phosphate + D-Erythrose 4-phosphate | cytosol | 4.1.2, 4.1.2.13 | 476272.5.peg.1710 or 476272.5.peg.235 or (476272.5.peg.2647 and 476272.5.peg.2649) or 476272.5.peg.2907 or 476272.5.peg.798 | -
TKT2: Transketolase | D-Erythrose 4-phosphate + D-xylulose 5-phosphate(2-) ⇌ D-Fructose 6-phosphate + Glyceraldehyde 3-phosphate | cytosol | 2.2.1.1 | (476272.5.peg.1771 and 476272.5.peg.1772) or (476272.5.peg.1868 and 476272.5.peg.1869) or (476272.5.peg.2774 and 476272.5.peg.2775) or (476272.5.peg.2977 and 476272.5.peg.2978) | -
TKT1: Transketolase | alpha-D-Ribose 5-phosphate + D-xylulose 5-phosphate(2-) ⇌ Glyceraldehyde 3-phosphate + Sedoheptulose 7-phosphate | cytosol | 2.2.1.1 | (476272.5.peg.1771 and 476272.5.peg.1772) or (476272.5.peg.1868 and 476272.5.peg.1869) or (476272.5.peg.2774 and 476272.5.peg.2775) or (476272.5.peg.2977 and 476272.5.peg.2978) | -
PFK_3: ATPSedoheptulose 7-phosphate 1-phosphotransferase | ATP + Sedoheptulose 7-phosphate → ADP + proton + Sedoheptulose 1,7-bisphosphate | cytosol | 2.7.1, 2.7.1.11 | 476272.5.peg.1973 or 476272.5.peg.2650 or 476272.5.peg.2984 or 476272.5.peg.567 or 476272.5.peg.799 or 476272.5.peg.967 | -
r0570: 2-Deoxy-D-Ribose 1-Phosphate 1, 5-Phosphomutase Ec:5.4.2.7 | 2-Deoxy-D-ribose 1-phosphate ⇌ 2-deoxy-D-ribose 5-phosphate(2-) | cytosol | - | 476272.5.peg.1987 | -
GNK: gluconokinase | ATP + D-gluconate → 6-Phospho-D-gluconate + ADP + proton | cytosol | 2.7.1.12 | 476272.5.peg.3204 | -
GND: Phosphogluconate Dehydrogenase | 6-Phospho-D-gluconate + Nicotinamide adenine dinucleotide phosphate → carbon dioxide + Nicotinamide adenine dinucleotide phosphate - reduced + D-ribulose 5-phosphate(2-) | cytosol | 1.1.1.351, 1.1.1.44 | 476272.5.peg.3202 | -
RPE: Ribulose 5-Phosphate 3-Epimerase | D-ribulose 5-phosphate(2-) ⇌ D-xylulose 5-phosphate(2-) | cytosol | 5.1.3.1 | 476272.5.peg.2722 | -
RPI: Ribose-5-Phosphate Isomerase | alpha-D-Ribose 5-phosphate ⇌ D-ribulose 5-phosphate(2-) | cytosol | 5.3.1.6 | 476272.5.peg.2105 | -
PGL: 6-Phosphogluconolactonase | 6-phospho-D-glucono-1,5-lactone + Water → 6-Phospho-D-gluconate + proton | cytosol | 3.1.1.31 | 476272.5.peg.742 | -
PPM: Phosphopentomutase | alpha-D-Ribose 1-phosphate ⇌ alpha-D-Ribose 5-phosphate | cytosol | 5.4.2, 5.4.2.2, 5.4.2.7 | 476272.5.peg.1987 | -
PRPPS: Phosphoribosylpyrophosphate Synthetase | ATP + alpha-D-Ribose 5-phosphate ⇌ AMP + proton + 5-Phospho-alpha-D-ribose 1-diphosphate | cytosol | 2.7.6.1 | 476272.5.peg.3126 or 476272.5.peg.817 | -
RBK: Ribokinase | ATP + D-ribose → ADP + proton + alpha-D-Ribose 5-phosphate | cytosol | 2.7.1.15 | 476272.5.peg.1479 or 476272.5.peg.1875 or (476272.5.peg.2915 and 476272.5.peg.2916) | -
RBK_D: D-Ribulokinase | ATP + D-ribulose → ADP + proton + D-ribulose 5-phosphate(2-) | cytosol | - | 476272.5.peg.2871 or 476272.5.peg.337 | -
RBK_L1: L-ribulokinase (L-ribulose) | ATP + L-Ribulose → ADP + proton + L-Ribulose 5-phosphate | cytosol | 2.7.1.16 | 476272.5.peg.2871 or 476272.5.peg.337 | -
XYLK: Xylulokinase | ATP + D-xylulose → ADP + proton + D-xylulose 5-phosphate(2-) | cytosol | 2.7.1.17 | 476272.5.peg.1032 or 476272.5.peg.1398 or 476272.5.peg.1885 or 476272.5.peg.2602 or 476272.5.peg.3251 | -